One subsystem of 1574262.0 (lanl/friendlyNets), a genome-scale metabolic model of Sutterella sp. KLE1602: 8 reactions and 6 genes.
The model file names no subsystems; reactions are grouped by the subsystem or pathway that their identifiers have in BiGG, VMH, KEGG or MetaCyc, so a group may be only a fragment of its pathway.

1. L-Tyrosine:2-oxoglutarate aminotransferase, EC 2.6.1.1, 2.6.1.5, 2.6.1.57
   2-Oxoglutarate + L-Tyrosine <-> L-Glutamate + p-hydroxyphenylpyruvate  (cytosol)
   Genes: WP_005435843.1 or WP_005433648.1 or WP_005434836.1 or WP_062331716.1

2. all-trans-octaprenyl-diphosphate:4-hydroxybenzoate 3-octaprenyltransferase, EC 2.5.1.-, 2.5.1.39
   4-Hydroxybenzoate + Farnesylfarnesylgeraniol -> 3-Octaprenyl-4-hydroxybenzoate + PPi + H+  (cytosol)

3. Chorismate hydroxymutase, EC 5.4.4.2, 5.4.99.6
   Chorismate -> Isochorismate  (cytosol)

4. 2-succinyl-5-enolpyruvyl-6-hydroxy-3-cyclohexene-1-carboxylate synthase, EC 2.2.1.9
   Isochorismate + 2-Oxoglutarate + H+ -> CO2 + 2-Succinyl-5-enolpyruvyl-6-hydroxy-3-cyclohexene-1-carboxylate  (cytosol)

5. 2-succinyl-6-hydroxy-2,4-cyclohexadiene-1-carboxylate synthase, EC 4.2.99.20
   2-Succinyl-5-enolpyruvyl-6-hydroxy-3-cyclohexene-1-carboxylate -> SHCHC + Pyruvate  (cytosol)

6. (1R,6R)-6-hydroxy-2-succinylcyclohexa-2,4-diene-1-carboxylate hydrolyase (2-succinylbenzoate-forming), EC 4.2.1.113
   SHCHC -> H2O + Succinylbenzoate  (cytosol)

7. O-Succinylbenzoate:CoA ligase (AMP-forming), EC 6.2.1.26
   Succinylbenzoate + ATP + CoA -> PPi + AMP + H+ + Succinylbenzoyl-CoA  (cytosol)
   Genes: WP_062332704.1

8. 4-(2-carboxyphenyl)-4-oxobutanoyl-CoA dehydratase (cyclizing), EC 4.1.3.36
   H+ + Succinylbenzoyl-CoA -> 1,4-Dihydroxy-2-naphthoyl-CoA + H2O  (cytosol)
   Genes: WP_062332701.1

Genes: WP_005435843.1, WP_005433648.1, WP_005434836.1, WP_062331716.1, WP_062332701.1, WP_062332704.1

Subsystem: Ubiquinone and other terpenoid-quinone biosynthesis